A KEGG organism pathway
Organism: Streptomyces sp. S1D4-11 (Prokaryotes > Bacteria > Actinomycetota > Streptomyces) (part 6 of 8)
Genes are placed on KEGG's reference pathway by orthology. The organism may not use every step.

Further reactions:
L-Glutamate <=> (S)-1-Pyrroline-5-carboxylate. (S)-1-Pyrroline-5-carboxylate + NAD+ + 2 H2O <=> L-Glutamate + NADH + H+ (R00707, EC 1.2.1.88). Catalysed by 1-pyrroline-5-carboxylate dehydrogenase: pruA.
2-Oxoglutarate <=> L-Glutamate. L-Glutamate + NAD+ + H2O <=> 2-Oxoglutarate + Ammonia + NADH + H+ (R00243, EC 1.4.1.2, 1.4.1.3). Catalysed by glutamate dehydrogenase (NAD(P)+): HEP87_44990; glutamate dehydrogenase: HEP87_22465.
Glyoxylate <=> 2-Hydroxy-3-oxopropanoate. 2 Glyoxylate <=> 2-Hydroxy-3-oxopropanoate + CO2 (R00013, EC 4.1.1.47). Catalysed by tartronate-semialdehyde synthase: gcl (HEP87_40545).
(4R)-4-Hydroxy-2-oxoglutarate <=> L-erythro-4-Hydroxyglutamate. L-erythro-4-Hydroxyglutamate + 2-Oxoglutarate <=> (4R)-4-Hydroxy-2-oxoglutarate + L-Glutamate (R05052, EC 2.6.1.1). Catalysed by aspartate aminotransferase: HEP87_31415, HEP87_48160.
L-erythro-4-Hydroxyglutamate <=> L-1-Pyrroline-3-hydroxy-5-carboxylate. L-1-Pyrroline-3-hydroxy-5-carboxylate + NAD+ + 2 H2O <=> L-erythro-4-Hydroxyglutamate + NADH + H+ (R04444, EC 1.2.1.88). Catalysed by 1-pyrroline-5-carboxylate dehydrogenase: pruA.
L-erythro-4-Hydroxyglutamate <=> L-1-Pyrroline-3-hydroxy-5-carboxylate. L-1-Pyrroline-3-hydroxy-5-carboxylate + NADP+ + 2 H2O <=> L-erythro-4-Hydroxyglutamate + NADPH + H+ (R04445, EC 1.2.1.88). Catalysed by 1-pyrroline-5-carboxylate dehydrogenase: pruA.
L-erythro-4-Hydroxyglutamate <=> L-4-Hydroxyglutamate semialdehyde. L-erythro-4-Hydroxyglutamate + NADH + H+ <=> L-4-Hydroxyglutamate semialdehyde + NAD+ + H2O (R05051, EC 1.2.1.88). Catalysed by 1-pyrroline-5-carboxylate dehydrogenase: pruA.
Glyoxylate <=> Glycolate. Glycolate + Acceptor <=> Glyoxylate + Reduced acceptor (R00476, EC 1.1.99.14). Catalysed by glycolate dehydrogenase FAD-linked subunit: HEP87_21980.
Glycine <=> L-Threonine. L-Threonine <=> Glycine + Acetaldehyde (R00751, EC 4.1.2.48). Catalysed by threonine aldolase: HEP87_09380, HEP87_57635.
L-Threonine <=> L-2-Amino-3-oxobutanoic acid. L-Threonine + NAD+ <=> L-2-Amino-3-oxobutanoic acid + NADH + H+ (R01465, EC 1.1.1.103). Catalysed by threonine 3-dehydrogenase: tdh (HEP87_45040).
(S)-Lactate <=> Acetate. (S)-Lactate + Oxygen <=> Acetate + CO2 + H2O (R00319, EC 1.13.12.4). Catalysed by lactate 2-monooxygenase: HEP87_47545.
Acetate <=> Acetyl-CoA. ATP + Acetate + CoA <=> ADP + Acetyl-CoA + Orthophosphate (R00229, EC 6.2.1.13). Catalysed by acetate---CoA ligase (ADP-forming): HEP87_24625.
Acetate <=> Acetyl adenylate. ATP + Acetate <=> Diphosphate + Acetyl adenylate (R00316, EC 6.2.1.1). Catalysed by acetyl-CoA synthetase: acs, HEP87_40530.
Acetyl adenylate <=> Acetyl-CoA. Acetyl adenylate + CoA <=> AMP + Acetyl-CoA (R00236, EC 6.2.1.1). Catalysed by acetyl-CoA synthetase: acs, HEP87_40530.
Acetaldehyde <=> Acetate. Acetaldehyde + NAD+ + H2O <=> Acetate + NADH + H+ (R00710, EC 1.2.1.3). Catalysed by aldehyde dehydrogenase (NAD+): HEP87_01225, HEP87_07090, HEP87_13985, HEP87_18085, HEP87_30015, HEP87_33030, HEP87_55215.
Acetaldehyde <=> Acetate. Acetaldehyde + NADP+ + H2O <=> Acetate + NADPH + H+ (R00711, EC 1.2.1.-). Catalysed by aldehyde dehydrogenase: HEP87_10175.
Acetyl phosphate <=> Acetate. Acetyl phosphate + H2O <=> Acetate + Orthophosphate (R00317, EC 3.6.1.7). Catalysed by acylphosphatase: HEP87_36740.
Pyruvate <=> Acetyl-CoA. Pyruvate + CoA + NAD+ <=> Acetyl-CoA + CO2 + NADH + H+ (R00209, EC 1.2.1.104). Catalysed by pyruvate dehydrogenase E1 component: aceE (HEP87_16975), aceE (HEP87_18560); dihydrolipoyl dehydrogenase: lpdA.
Pyruvate <=> (R)-Lactate. (R)-Lactate + Acceptor <=> Pyruvate + Reduced acceptor (R00297, EC 1.1.99.6). Catalysed by D-lactate dehydrogenase: HEP87_51720.
Pyruvate <=> L-Cysteine. L-Cysteine + H2O <=> Hydrogen sulfide + Pyruvate + Ammonia (R00782, EC 4.4.1.1, 4.4.1.13). Catalysed by cystathionine gamma-lyase: HEP87_27285; cysteine-S-conjugate beta-lyase: HEP87_54345.
L-Cystine <=> Thiocysteine. L-Cystine + H2O <=> Pyruvate + Ammonia + Thiocysteine (R02408, EC 4.4.1.1, 4.4.1.13). Catalysed by cystathionine gamma-lyase: HEP87_27285; cysteine-S-conjugate beta-lyase: HEP87_54345.
L-Cysteate <=> 3-Sulfopyruvate. L-Cysteate + 2-Oxoglutarate <=> 3-Sulfopyruvate + L-Glutamate (R02433, EC 2.6.1.1). Catalysed by aspartate aminotransferase: HEP87_31415, HEP87_48160.
D-Alanine <=> D-Alanyl-D-alanine. ATP + 2 D-Alanine <=> ADP + Orthophosphate + D-Alanyl-D-alanine (R01150, EC 6.3.2.4). Catalysed by D-alanine-D-alanine ligase: HEP87_36600.
Pyruvate <=> Mercaptopyruvate. Mercaptopyruvate + Thioredoxin <=> Hydrogen sulfide + Pyruvate + Thioredoxin disulfide (R03105, EC 2.8.1.2). Catalysed by thiosulfate/3-mercaptopyruvate sulfurtransferase: HEP87_02340, HEP87_25755.
Pyruvate <=> Acetate. Pyruvate + Ubiquinone + H2O <=> Acetate + Ubiquinol + CO2 (R03145, EC 1.2.5.1). Catalysed by pyruvate dehydrogenase (quinone): HEP87_40060.
3-Sulfinylpyruvate <=> 3-Sulfino-L-alanine. 3-Sulfino-L-alanine + 2-Oxoglutarate <=> 3-Sulfinylpyruvate + L-Glutamate (R02619, EC 2.6.1.1). Catalysed by aspartate aminotransferase: HEP87_31415, HEP87_48160.
L-Cysteine + [Enzyme]-cysteine <=> [Enzyme]-S-sulfanylcysteine. [Enzyme]-cysteine + L-Cysteine <=> [Enzyme]-S-sulfanylcysteine + L-Alanine (R07460, EC 2.8.1.7). Catalysed by cysteine desulfurase: HEP87_16845, HEP87_61360.
3-Sulfino-L-alanine <=> Hypotaurine. 3-Sulfino-L-alanine <=> Hypotaurine + CO2 (R02466, EC 4.1.1.15). Catalysed by glutamate decarboxylase: HEP87_30030, HEP87_41275.
Taurine <=> L-Cysteate. L-Cysteate <=> Taurine + CO2 (R01682, EC 4.1.1.15). Catalysed by glutamate decarboxylase: HEP87_30030, HEP87_41275.
Taurine <=> Sulfoacetaldehyde. Taurine + 2-Oxoglutarate <=> Sulfoacetaldehyde + L-Glutamate (R01684, EC 2.6.1.55). Catalysed by taurine---2-oxoglutarate transaminase: HEP87_29280.
Mercaptopyruvate <=> L-Cysteine. L-Cysteine + 2-Oxoglutarate <=> Mercaptopyruvate + Glutamate (R00896, EC 2.6.1.1). Catalysed by aspartate aminotransferase: HEP87_31415, HEP87_48160.
Phosphoenolpyruvate <=> Pyruvate. Nucleoside triphosphate + Pyruvate <=> NDP + Phosphoenolpyruvate (R02320, EC 2.7.1.40). Catalysed by pyruvate kinase: pyk.
Phosphoenolpyruvate <=> Enolpyruvoyl-2-diphospho-5'-guanosine. Phosphoenolpyruvate + GTP <=> Enolpyruvoyl-2-diphospho-5'-guanosine + Diphosphate (R12646, EC 2.7.7.105). Catalysed by 2-phospho-L-lactate/phosphoenolpyruvate guanylyltransferase: cofC.
Enolpyruvoyl-2-diphospho-5'-guanosine <=> Dehydro coenzyme F420-0. Enolpyruvoyl-2-diphospho-5'-guanosine + 7,8-Didemethyl-8-hydroxy-5-deazariboflavin <=> GMP + Dehydro coenzyme F420-0 (R12648, EC 2.7.8.28). Catalysed by LPPG:FO 2-phospho-L-lactate transferase: cofD.
Dehydro coenzyme F420-0 <=> Coenzyme F420-0. Coenzyme F420-0 + FMN <=> Dehydro coenzyme F420-0 + Reduced FMN (R12720, EC 1.3.8.17). Catalysed by dehydro coenzyme F420 reductase / coenzyme F420-0:L-glutamate ligase / coenzyme F420-1:gamma-L-glutamate ligase: HEP87_22665.
Oxaloacetate <=> L-Aspartate. L-Aspartate + H2O + Oxygen <=> Oxaloacetate + Ammonia + Hydrogen peroxide (R00357, EC 1.4.3.16). Catalysed by L-aspartate oxidase: HEP87_30190.
2-Oxoglutarate <=> Succinyl-CoA. 2-Oxoglutarate + CoA + NAD+ <=> Succinyl-CoA + CO2 + NADH + H+ (R08549, EC 1.2.1.105). Catalysed by dihydrolipoyl dehydrogenase: lpdA; multifunctional 2-oxoglutarate metabolism enzyme: HEP87_34955.
D-Glutamate <=> D-Glutamine. D-Glutamine + H2O <=> D-Glutamate + Ammonia (R01579, EC 3.5.1.2). Catalysed by glutaminase: HEP87_08605; phosphoribosylformylglycinamidine synthase subunit PurQ / glutaminase: purQ.
(3S)-Citramalyl-CoA <=> (S)-2-Methylmalate. Succinyl-CoA + (S)-2-Methylmalate <=> Succinate + (3S)-Citramalyl-CoA (R03154, EC 2.8.3.22). Catalysed by itaconate CoA-transferase: HEP87_43670, HEP87_58395.
trans,trans-Farnesyl diphosphate <=> (1E,4S,5E,7R)-Germacra-1(10),5-dien-11-ol. trans,trans-Farnesyl diphosphate + H2O <=> (1E,4S,5E,7R)-Germacra-1(10),5-dien-11-ol + Diphosphate (R07647, EC 4.2.3.22). Catalysed by germacradienol/geosmin synthase: cyc2 (HEP87_39335).
5'-Methylthioadenosine <=> 5'-S-Methyl-5'-thioinosine. 5'-Methylthioadenosine + H2O <=> 5'-S-Methyl-5'-thioinosine + Ammonia (R09660, EC 3.5.4.31). Catalysed by 5-methylthioadenosine/S-adenosylhomocysteine deaminase: HEP87_15795.
Succinate semialdehyde <=> 2,4-Dihydroxyhept-2-enedioate. Succinate semialdehyde + Pyruvate <=> 2,4-Dihydroxyhept-2-enedioate (R01647, EC 4.1.2.52). Catalysed by 4-hydroxy-2-oxoheptanedioate aldolase: HEP87_52265.
2-Methylpropanoyl-CoA <=> 2-Methylprop-2-enoyl-CoA. 2-Methylpropanoyl-CoA + Acceptor <=> 2-Methylprop-2-enoyl-CoA + Reduced acceptor (R02661, EC 1.3.8.5, 1.3.8.7). Catalysed by acyl-CoA dehydrogenase: HEP87_05030, HEP87_05080, HEP87_05365, HEP87_13895, HEP87_38795, HEP87_54745; short-chain 2-methylacyl-CoA dehydrogenase: HEP87_21180.
2-Methylprop-2-enoyl-CoA <=> (S)-3-Hydroxyisobutyryl-CoA. 2-Methylprop-2-enoyl-CoA + H2O <=> (S)-3-Hydroxyisobutyryl-CoA (R04224, EC 4.2.1.17). Catalysed by enoyl-CoA hydratase: HEP87_35890; 3-hydroxyacyl-CoA dehydrogenase / enoyl-CoA hydratase / 3-hydroxybutyryl-CoA epimerase: HEP87_44745.
(S)-3-Hydroxyisobutyrate <=> (S)-Methylmalonate semialdehyde. (S)-3-Hydroxyisobutyrate + NAD+ <=> (S)-Methylmalonate semialdehyde + NADH + H+ (R05066, EC 1.1.1.31). Catalysed by 3-hydroxyisobutyrate dehydrogenase: HEP87_44095.
(S)-Methylmalonate semialdehyde <=> Propanoyl-CoA. (S)-Methylmalonate semialdehyde + CoA + NAD+ <=> Propanoyl-CoA + CO2 + NADH + H+ (R00935, EC 1.2.1.27). Catalysed by malonate-semialdehyde dehydrogenase (acetylating) / methylmalonate-semialdehyde dehydrogenase: HEP87_07045, mmsA.
(S)-Methylmalonate semialdehyde <=> Methylmalonate. (S)-Methylmalonate semialdehyde + NAD+ + H2O <=> Methylmalonate + NADH + H+ (R03869, EC 1.2.1.3). Catalysed by aldehyde dehydrogenase (NAD+): HEP87_01225, HEP87_07090, HEP87_13985, HEP87_18085, HEP87_30015, HEP87_33030, HEP87_55215.
(S)-Methylmalonate semialdehyde <=> L-3-Aminoisobutanoate. L-3-Aminoisobutanoate + 2-Oxoglutarate <=> (S)-Methylmalonate semialdehyde + L-Glutamate (R04188, EC 2.6.1.22). Catalysed by 4-aminobutyrate aminotransferase / (S)-3-amino-2-methylpropionate transaminase / 5-aminovalerate transaminase: gabT.
2-Methylpropanoyl-CoA <=> [Dihydrolipoyllysine-residue (2-methylpropanoyl)transferase] S-(2-methylpropanoyl)dihydrolipoyllysine. 2-Methylpropanoyl-CoA + Enzyme N6-(dihydrolipoyl)lysine <=> CoA + [Dihydrolipoyllysine-residue (2-methylpropanoyl)transferase] S-(2-methylpropanoyl)dihydrolipoyllysine (R02662, EC 2.3.1.168). Catalysed by 2-oxoisovalerate dehydrogenase E2 component (dihydrolipoyl transacylase): HEP87_27920.
Phenylpyruvate <=> 2-Hydroxyphenylacetate. Phenylpyruvate + Oxygen <=> 2-Hydroxyphenylacetate + CO2 (R01372, EC 1.13.11.27). Catalysed by 4-hydroxyphenylpyruvate dioxygenase: hppD.
2-Phenylacetamide <=> Phenylacetic acid. 2-Phenylacetamide + H2O <=> Phenylacetic acid + Ammonia (R02540, EC 3.5.1.4). Catalysed by amidase: HEP87_39640, HEP87_43485, HEP87_46195.
Benzene-1,2,4-triol <=> 2-Maleylacetate. Benzene-1,2,4-triol + Oxygen <=> 2-Maleylacetate (R03891, EC 1.13.11.37). Catalysed by hydroxyquinol 1,2-dioxygenase: HEP87_45290.
Benzene-1,2,4-triol <=> 3-Hydroxy-cis,cis-muconate. Benzene-1,2,4-triol + Oxygen <=> 3-Hydroxy-cis,cis-muconate (R04061, EC 1.13.11.37). Catalysed by hydroxyquinol 1,2-dioxygenase: HEP87_45290.
Maleylpyruvate <=> 3-Fumarylpyruvate (R03868, EC 5.2.1.4). Catalysed by maleylpyruvate isomerase: HEP87_15610.
L-Phenylalanine <=> 2-Phenylacetamide. L-Phenylalanine + Oxygen <=> 2-Phenylacetamide + CO2 (R00698, EC 1.11.1.21). Catalysed by catalase-peroxidase: katG (HEP87_10845).
L-Tyrosine + 3,4-Dihydroxy-L-phenylalanine <=> Dopaquinone. 3,4-Dihydroxy-L-phenylalanine + L-Tyrosine + Oxygen <=> Dopaquinone + 3,4-Dihydroxy-L-phenylalanine + H2O (R02078, EC 1.14.18.1). Catalysed by tyrosinase: HEP87_06100.
(S)-4-Hydroxymandelate <=> 4-Hydroxyphenylglyoxylate. (S)-4-Hydroxymandelate + Oxygen <=> 4-Hydroxyphenylglyoxylate + Hydrogen peroxide (R06633, EC 1.1.3.46). Catalysed by 4-hydroxymandelate oxidase: HEP87_18855.
Mandelonitrile <=> Prunasin. Prunasin + H2O <=> Mandelonitrile + D-Glucose (R02558, EC 3.2.1.21). Catalysed by beta-glucosidase: HEP87_22235; beta-glucosidase: HEP87_19465, HEP87_21320.
Prunasin <=> Amygdalin. Prunasin + D-Glucose <=> Amygdalin + H2O (R02985, EC 3.2.1.21). Catalysed by beta-glucosidase: HEP87_22235; beta-glucosidase: HEP87_19465, HEP87_21320.
Isoquercitrin <=> Rutin. Rutin + H2O <=> Isoquercitrin + beta-L-Rhamnose (R13063, EC 3.2.1.40). Catalysed by alpha-L-rhamnosidase: HEP87_48675.
Quercetin <=> Isoquercitrin. Isoquercitrin + H2O <=> Quercetin + beta-D-Glucose (R13065, EC 3.2.1.21). Catalysed by beta-glucosidase: HEP87_22235; beta-glucosidase: HEP87_19465, HEP87_21320.
4-Coumaryl alcohol <=> p-Hydroxyphenyl lignin (R04007, EC 1.11.1.21). Catalysed by catalase-peroxidase: katG.
Coniferyl alcohol <=> Guaiacyl lignin (R02596, EC 1.11.1.21). Catalysed by catalase-peroxidase: katG.
Sinapyl alcohol <=> Syringyl lignin (R03919, EC 1.11.1.21). Catalysed by catalase-peroxidase: katG.
Itaconate <=> Itaconyl-CoA. ATP + Itaconate + CoA <=> ADP + Orthophosphate + Itaconyl-CoA (R02404, EC 6.2.1.5). Catalysed by succinyl-CoA synthetase alpha subunit: sucD; succinyl-CoA synthetase beta subunit: sucC.
Itaconate <=> Itaconyl-CoA. Succinyl-CoA + Itaconate <=> Succinate + Itaconyl-CoA (R02407, EC 2.8.3.-). Catalysed by itaconate CoA-transferase: HEP87_43670, HEP87_58395.
2-Deoxy-5-keto-D-gluconic acid 6-phosphate <=> 2-Deoxy-5-keto-D-gluconic acid. 2-Deoxy-5-keto-D-gluconic acid + ATP <=> 2-Deoxy-5-keto-D-gluconic acid 6-phosphate + ADP (R05661, EC 2.7.1.92). Catalysed by 5-dehydro-2-deoxygluconokinase: iolC (HEP87_07065), iolC (HEP87_20870).
D-Fructose 6-phosphate <=> D-Fructose 1,6-bisphosphate. Diphosphate + D-Fructose 6-phosphate <=> Orthophosphate + D-Fructose 1,6-bisphosphate (R00764, EC 2.7.1.90). Catalysed by ATP-dependent phosphofructokinase / diphosphate-dependent phosphofructokinase: HEP87_10340, HEP87_16665, HEP87_35690.
D-Ribulose 5-phosphate <=> D-Ribitol 5-phosphate. D-Ribitol 5-phosphate + NADP+ <=> D-Ribulose 5-phosphate + NADPH + H+ (R01525, EC 1.1.1.405). Catalysed by ribitol-5-phosphate 2-dehydrogenase (NADP+) / D-ribitol-5-phosphate cytidylyltransferase: HEP87_19985.
D-Ribulose 5-phosphate <=> D-Ribulose. ATP + D-Ribulose <=> ADP + D-Ribulose 5-phosphate (R01526, EC 2.7.1.16). Catalysed by L-ribulokinase: araB (HEP87_40265).
GTP <=> Guanosine 3'-diphosphate 5'-triphosphate. ATP + GTP <=> AMP + Guanosine 3'-diphosphate 5'-triphosphate (R00429, EC 2.7.6.5). Catalysed by GTP diphosphokinase / guanosine-3',5'-bis(diphosphate) 3'-diphosphatase: HEP87_12635, HEP87_38000.
Guanosine 3'-diphosphate 5'-triphosphate <=> Guanosine 3',5'-bis(diphosphate). Guanosine 3'-diphosphate 5'-triphosphate + H2O <=> Guanosine 3',5'-bis(diphosphate) + Orthophosphate (R03409, EC 3.6.1.11, 3.6.1.40). Catalysed by exopolyphosphatase / guanosine-5'-triphosphate,3'-diphosphate pyrophosphatase: HEP87_30325, HEP87_60325.
Guanosine 3',5'-bis(diphosphate) <=> GDP. Guanosine 3',5'-bis(diphosphate) + H2O <=> GDP + Diphosphate (R00336, EC 3.1.7.2). Catalysed by GTP diphosphokinase / guanosine-3',5'-bis(diphosphate) 3'-diphosphatase: HEP87_12635, HEP87_38000.
GDP <=> GTP. GTP + Pyruvate <=> GDP + Phosphoenolpyruvate (R00430, EC 2.7.1.40). Catalysed by pyruvate kinase: pyk.
GTP <=> 3',5'-Cyclic GMP. GTP <=> 3',5'-Cyclic GMP + Diphosphate (R00434, EC 4.6.1.1). Catalysed by adenylate cyclase: HEP87_33115.
Guanine <=> GMP. GMP + Diphosphate <=> Guanine + 5-Phospho-alpha-D-ribose 1-diphosphate (R01229, EC 2.4.2.8). Catalysed by hypoxanthine phosphoribosyltransferase: hpt (HEP87_30075).
Xanthine <=> Xanthosine 5'-phosphate. Xanthosine 5'-phosphate + Diphosphate <=> Xanthine + 5-Phospho-alpha-D-ribose 1-diphosphate (R02142, EC 2.4.2.8). Catalysed by hypoxanthine phosphoribosyltransferase: hpt.
Xanthosine 5'-phosphate <=> Xanthosine. Xanthosine 5'-phosphate + H2O <=> Xanthosine + Orthophosphate (R02719, EC 3.1.3.5). Catalysed by 5'-nucleotidase: HEP87_25865; 5'-nucleotidase: HEP87_21580.
Xanthosine <=> Xanthine. Xanthosine + Orthophosphate <=> Xanthine + alpha-D-Ribose 1-phosphate (R02297, EC 2.4.2.1). Catalysed by purine-nucleoside phosphorylase: HEP87_33055.
dGTP <=> dGMP. dGTP + H2O <=> dGMP + Diphosphate (R01855, EC 3.6.1.-). Catalysed by XTP/dITP diphosphohydrolase: rdgB (HEP87_21855).
Deoxyguanosine <=> dGMP. dGMP + H2O <=> Deoxyguanosine + Orthophosphate (R01968, EC 3.1.3.5). Catalysed by 5'-nucleotidase: HEP87_25865; 5'-nucleotidase: HEP87_21580.
Deoxyguanosine <=> Guanine. Deoxyguanosine + Orthophosphate <=> Guanine + 2-Deoxy-D-ribose 1-phosphate (R01969, EC 2.4.2.1). Catalysed by purine-nucleoside phosphorylase: HEP87_33055.
Tetrahydrofolate <=> 10-Formyltetrahydrofolate. 10-Formyltetrahydrofolate + H2O <=> Formate + Tetrahydrofolate (R00944, EC 3.5.1.10). Catalysed by formyltetrahydrofolate deformylase: purU (HEP87_04510), purU (HEP87_05735), purU (HEP87_24720).
Folinic acid <=> 5,10-Methenyltetrahydrofolate. ATP + Folinic acid + H+ <=> ADP + Orthophosphate + 5,10-Methenyltetrahydrofolate (R02301, EC 6.3.3.2). Catalysed by 5-formyltetrahydrofolate cyclo-ligase: HEP87_23625.
Tetrahydrofolate <=> 10-Formyltetrahydrofolate. L-Methionyl-tRNA + 10-Formyltetrahydrofolate <=> Tetrahydrofolate + N-Formylmethionyl-tRNA (R03940, EC 2.1.2.9). Catalysed by methionyl-tRNA formyltransferase: HEP87_12425.
Tetrahydrofolate <=> 5,10-Methenyltetrahydrofolate. 5'-Phosphoribosylglycinamide + 5,10-Methenyltetrahydrofolate + H2O <=> 5'-Phosphoribosyl-N-formylglycinamide + Tetrahydrofolate (R04326, EC 2.1.2.2). Catalysed by phosphoribosylglycinamide formyltransferase 1: purN.
Thiosulfate <=> Sulfite. Thiosulfate + Cyanide ion <=> Sulfite + Thiocyanate (R01931, EC 2.8.1.1). Catalysed by thiosulfate/3-mercaptopyruvate sulfurtransferase: HEP87_02340, HEP87_25755.
Adenylyl sulfate <=> P1,P4-Bis(5'-adenosyl)tetraphosphate. Adenylyl sulfate + ATP <=> Sulfate + P1,P4-Bis(5'-adenosyl)tetraphosphate (R01618, EC 2.7.7.53). Catalysed by ATP adenylyltransferase: HEP87_12730.
AMP <=> Adenosine. ATP + Adenosine <=> ADP + AMP (R00185, EC 2.7.1.20). Catalysed by adenosine kinase: HEP87_16850.
Adenosine <=> Adenine. Adenosine + Orthophosphate <=> Adenine + alpha-D-Ribose 1-phosphate (R01561, EC 2.4.2.1). Catalysed by purine-nucleoside phosphorylase: HEP87_33055; purine-nucleoside/S-methyl-5'-thioadenosine phosphorylase / adenosine deaminase: pgeF.
AMP <=> Adenine. AMP + Diphosphate <=> Adenine + 5-Phospho-alpha-D-ribose 1-diphosphate (R00190, EC 2.4.2.7). Catalysed by adenine phosphoribosyltransferase: HEP87_12645.
P1,P4-Bis(5'-adenosyl)tetraphosphate <=> ADP. ADP + ATP <=> Orthophosphate + P1,P4-Bis(5'-adenosyl)tetraphosphate (R00126, EC 2.7.7.53). Catalysed by ATP adenylyltransferase: HEP87_12730.
ATP <=> 3',5'-Cyclic AMP. ATP <=> 3',5'-Cyclic AMP + Diphosphate (R00089, EC 4.6.1.1). Catalysed by adenylate cyclase: HEP87_33115.
dATP <=> dADP. dATP + Pyruvate <=> dADP + Phosphoenolpyruvate (R01138, EC 2.7.1.40). Catalysed by pyruvate kinase: pyk.
dADP <=> dAMP. ATP + dAMP <=> ADP + dADP (R01547, EC 2.7.4.3). Catalysed by adenylate kinase: HEP87_31760.
dAMP <=> Deoxyadenosine. dAMP + H2O <=> Deoxyadenosine + Orthophosphate (R02088, EC 3.1.3.5). Catalysed by 5'-nucleotidase: HEP87_25865; 5'-nucleotidase: HEP87_21580.
Deoxyadenosine <=> Deoxyinosine. Deoxyadenosine + H2O <=> Deoxyinosine + Ammonia (R02556, EC 3.5.4.4). Catalysed by adenosine deaminase: HEP87_06345, HEP87_31410, HEP87_32975, HEP87_52610, add.
Deoxyadenosine <=> Adenine. Deoxyadenosine + Orthophosphate <=> Adenine + 2-Deoxy-D-ribose 1-phosphate (R02557, EC 2.4.2.1). Catalysed by purine-nucleoside phosphorylase: HEP87_33055.
Dimethyl sulfone <=> Methanesulfonic acid. Dimethyl sulfone + 2 Reduced FMN + 2 Oxygen <=> Methanesulfonic acid + Formaldehyde + 2 FMN + 2 H2O (R10203, EC 1.14.14.35). Catalysed by dimethylsulfone monooxygenase: sfnG (HEP87_06455).
Methanesulfonic acid <=> Sulfite. Methanesulfonic acid + Reduced FMN + Oxygen <=> FMN + Sulfite + H2O + Formaldehyde (R10206, EC 1.14.14.34, 1.14.14.5). Catalysed by FMN reductase: HEP87_30620; alkanesulfonate monooxygenase: HEP87_08735.
L-Methionine <=> Methanethiol. L-Methionine + H2O <=> Methanethiol + Ammonia + 2-Oxobutanoate (R00654, EC 4.4.1.11). Catalysed by methionine-gamma-lyase: HEP87_10735.
Cob(I)yrinate a,c diamide <=> Adenosyl cobyrinate a,c diamide. Cob(I)yrinate a,c diamide + ATP <=> Adenosyl cobyrinate a,c diamide + Triphosphate (R05220, EC 2.5.1.17). Catalysed by cob(I)alamin adenosyltransferase: HEP87_35465; cob(I)alamin adenosyltransferase: cobO.
1-(5'-Phosphoribosyl)-5-amino-4-imidazolecarboxamide <=> 5-Amino-4-imidazolecarboxyamide. 1-(5'-Phosphoribosyl)-5-amino-4-imidazolecarboxamide + Diphosphate <=> 5-Amino-4-imidazolecarboxyamide + 5-Phospho-alpha-D-ribose 1-diphosphate (R04378, EC 2.4.2.7). Catalysed by adenine phosphoribosyltransferase: HEP87_12645.
Inosine <=> Hypoxanthine. Inosine + H2O <=> Hypoxanthine + D-Ribose (R01770, EC 3.2.2.2). Catalysed by inosine/uridine nucleosidase: HEP87_20575.
Hypoxanthine <=> Adenine. Adenine + H2O <=> Hypoxanthine + Ammonia (R01244, EC 3.5.4.2). Catalysed by adenine deaminase: HEP87_19555.
Hypoxanthine <=> Deoxyinosine. Deoxyinosine + Orthophosphate <=> Hypoxanthine + 2-Deoxy-D-ribose 1-phosphate (R02748, EC 2.4.2.1). Catalysed by purine-nucleoside phosphorylase: HEP87_33055.
IMP <=> Hypoxanthine. IMP + Diphosphate <=> Hypoxanthine + 5-Phospho-alpha-D-ribose 1-diphosphate (R01132, EC 2.4.2.8). Catalysed by hypoxanthine phosphoribosyltransferase: hpt.
Dimethylallyl diphosphate <=> tRNA containing 6-isopentenyladenosine. Dimethylallyl diphosphate + tRNA adenine <=> Diphosphate + tRNA containing 6-isopentenyladenosine (R01122, EC 2.5.1.75). Catalysed by tRNA dimethylallyltransferase: miaA (HEP87_37985).
3-Methyl-2-oxobutanoic acid <=> L-Valine. L-Valine + Pyruvate <=> 3-Methyl-2-oxobutanoic acid + L-Alanine (R01215, EC 2.6.1.66). Catalysed by alanine-synthesizing transaminase: HEP87_33515, HEP87_40635.
3-Methyl-2-oxobutanoic acid <=> L-Valine. L-Valine + H2O + NAD+ <=> 3-Methyl-2-oxobutanoic acid + Ammonia + NADH + H+ (R01434, EC 1.4.1.23). Catalysed by valine dehydrogenase (NAD+): HEP87_26270.
3-Methyl-2-oxobutanoic acid <=> [Dihydrolipoyllysine-residue (2-methylpropanoyl)transferase] S-(2-methylpropanoyl)dihydrolipoyllysine. 3-Methyl-2-oxobutanoic acid + Enzyme N6-(lipoyl)lysine <=> [Dihydrolipoyllysine-residue (2-methylpropanoyl)transferase] S-(2-methylpropanoyl)dihydrolipoyllysine + CO2 (R01701, EC 1.2.4.4). Catalysed by 2-oxoisovalerate dehydrogenase E1 component subunit alpha: pdhA; 2-oxoisovalerate dehydrogenase E1 component subunit beta: HEP87_27915, HEP87_27995.
2-Oxobutanoate <=> 2-(alpha-Hydroxypropyl)thiamine diphosphate. 2-Oxobutanoate + Thiamin diphosphate <=> 2-(alpha-Hydroxypropyl)thiamine diphosphate + CO2 (R10996, EC 1.2.4.4). Catalysed by 2-oxoisovalerate dehydrogenase E1 component subunit alpha: pdhA; 2-oxoisovalerate dehydrogenase E1 component subunit beta: HEP87_27915, HEP87_27995.
2-(alpha-Hydroxypropyl)thiamine diphosphate <=> Enzyme N6-(S-propyldihydrolipoyl)lysine. 2-(alpha-Hydroxypropyl)thiamine diphosphate + Enzyme N6-(lipoyl)lysine <=> Enzyme N6-(S-propyldihydrolipoyl)lysine + Thiamin diphosphate (R10997, EC 1.2.4.4). Catalysed by 2-oxoisovalerate dehydrogenase E1 component subunit alpha: pdhA; 2-oxoisovalerate dehydrogenase E1 component subunit beta: HEP87_27915, HEP87_27995.
(S)-3-Methyl-2-oxopentanoic acid <=> [Dihydrolipoyllysine-residue (2-methylpropanoyl)transferase] S-(2-methylbutanoyl)dihydrolipoyllysine. (S)-3-Methyl-2-oxopentanoic acid + Enzyme N6-(lipoyl)lysine <=> [Dihydrolipoyllysine-residue (2-methylpropanoyl)transferase] S-(2-methylbutanoyl)dihydrolipoyllysine + CO2 (R04225, EC 1.2.4.4). Catalysed by 2-oxoisovalerate dehydrogenase E1 component subunit alpha: pdhA; 2-oxoisovalerate dehydrogenase E1 component subunit beta: HEP87_27915, HEP87_27995.
(S)-2-Methylbutanoyl-CoA <=> [Dihydrolipoyllysine-residue (2-methylpropanoyl)transferase] S-(2-methylbutanoyl)dihydrolipoyllysine. (S)-2-Methylbutanoyl-CoA + Enzyme N6-(dihydrolipoyl)lysine <=> CoA + [Dihydrolipoyllysine-residue (2-methylpropanoyl)transferase] S-(2-methylbutanoyl)dihydrolipoyllysine (R03174, EC 2.3.1.168). Catalysed by 2-oxoisovalerate dehydrogenase E2 component (dihydrolipoyl transacylase): HEP87_27920.
alpha-D-Glucose <=> D-Fructose (R00878, EC 5.3.1.5). Catalysed by xylose isomerase: xylA (HEP87_10140).
D-Fructose <=> D-Fructose 6-phosphate. ATP + D-Fructose <=> ADP + D-Fructose 6-phosphate (R00760, EC 2.7.1.4). Catalysed by fructokinase: HEP87_15600, HEP87_40330.
D-Fructose 1-phosphate <=> Glycerone phosphate. D-Fructose 1-phosphate <=> Glycerone phosphate + D-Glyceraldehyde (R02568, EC 4.1.2.13). Catalysed by fructose-bisphosphate aldolase, class II: HEP87_08930, fbaA.
D-Fructose 1-phosphate <=> D-Fructose 1,6-bisphosphate. ATP + D-Fructose 1-phosphate <=> ADP + D-Fructose 1,6-bisphosphate (R13203, EC 2.7.1.56). Catalysed by 1-phosphofructokinase: pfkB (HEP87_23700).
D-Fructose <=> D-Fructose 1-phosphate. Protein N(pi)-phospho-L-histidine + D-Fructose <=> Protein histidine + D-Fructose 1-phosphate (R03232, EC 2.7.1.202). Catalysed by fructose PTS system EIIBC or EIIC component: HEP87_23695.
alpha-D-Glucose <=> beta-D-Glucose (R01602, EC 5.1.3.3). Catalysed by aldose 1-epimerase: HEP87_18650, HEP87_18760.
beta-D-Glucose <=> beta-D-Glucose 6-phosphate. ATP + beta-D-Glucose <=> ADP + beta-D-Glucose 6-phosphate (R01600, EC 2.7.1.2). Catalysed by glucokinase: HEP87_25250, HEP87_40790.
beta-D-Glucose <=> beta-D-Glucose 6-phosphate. Polyphosphate + beta-D-Glucose <=> Polyphosphate + beta-D-Glucose 6-phosphate (R02187, EC 2.7.1.63). Catalysed by polyphosphate glucokinase: ppgK.
alpha-D-Glucose 6-phosphate <=> alpha-D-Glucose. Protein N(pi)-phospho-L-histidine + D-Glucose <=> Protein histidine + alpha-D-Glucose 6-phosphate (R02738, EC 2.7.1.199). Catalysed by sugar PTS system EIIA component: HEP87_11940.
CTP <=> CMP. CTP + H2O <=> CMP + Diphosphate (R00515, EC 3.6.1.-). Catalysed by nucleoside triphosphate pyrophosphatase: HEP87_33090.
CMP <=> Cytidine. CMP + H2O <=> Cytidine + Orthophosphate (R00511, EC 3.1.3.5). Catalysed by 5'-nucleotidase: HEP87_25865; 5'-nucleotidase: HEP87_21580.
Uridine <=> Uracil. Uridine + H2O <=> Uracil + D-Ribose (R01080, EC 3.2.2.3). Catalysed by inosine/uridine nucleosidase: HEP87_20575.
Uracil <=> Cytosine. Cytosine + H2O <=> Uracil + Ammonia (R00974, EC 3.5.4.1). Catalysed by cytosine/creatinine deaminase: HEP87_30805.
Uracil <=> Pseudouridine 5'-phosphate. Uracil + D-Ribose 5-phosphate <=> Pseudouridine 5'-phosphate + H2O (R01055, EC 4.2.1.70). Catalysed by pseudouridylate synthase: HEP87_15700.
dCTP <=> dUTP. dCTP + H2O <=> dUTP + Ammonia (R02325, EC 3.5.4.13). Catalysed by dCTP deaminase: dcd (HEP87_28835).
dUDP <=> dUMP. ATP + dUMP <=> ADP + dUDP (R02098, EC 2.7.4.9). Catalysed by dTMP kinase: tmk.
L-Lysine <=> (3S)-3,6-Diaminohexanoate (R00461, EC 5.4.3.2). Catalysed by lysine 2,3-aminomutase: HEP87_62090.
Cadaverine <=> 5-Aminopentanal. Cadaverine + H2O + Oxygen <=> 5-Aminopentanal + Ammonia + Hydrogen peroxide (R06740, EC 1.4.3.21). Catalysed by primary-amine oxidase: HEP87_39420.
L-Serine <=> L-Cysteine. L-Serine + Hydrogen sulfide <=> L-Cysteine + H2O (R00891, EC 4.2.1.22). Catalysed by cystathionine beta-synthase: HEP87_22985.
L-Serine <=> 5,10-Methylenetetrahydromethanopterin. L-Serine + 5,6,7,8-Tetrahydromethanopterin <=> 5,10-Methylenetetrahydromethanopterin + Glycine + H2O (R09099, EC 2.1.2.1). Catalysed by glycine hydroxymethyltransferase: glyA, HEP87_32525.
Chitin <=> N-Acetyl-D-glucosamine. Chitin + H2O <=> N-Acetyl-D-glucosamine + Chitin (R01206, EC 3.2.1.14). Catalysed by chitinase: HEP87_12195.
Chitosan <=> D-Glucosaminide. Chitosan + H2O <=> D-Glucosaminide + Chitosan (R02833, EC 3.2.1.132). Catalysed by chitosanase: HEP87_16130.
Chitin <=> Chitobiose. Chitin + H2O <=> Chitobiose + Chitin (R02334, EC 3.2.1.14). Catalysed by chitinase: HEP87_12195.
Chitobiose <=> N-Acetyl-D-glucosamine. Chitobiose + H2O <=> 2 N-Acetyl-D-glucosamine (R00022, EC 3.2.1.52). Catalysed by beta-N-acetylhexosaminidase: HEP87_21015, HEP87_31325; hexosaminidase: HEP87_21235, HEP87_22095, HEP87_45760.
Uroporphyrinogen I <=> Coproporphyrinogen I. Uroporphyrinogen I <=> Coproporphyrinogen I + 4 CO2 (R04972, EC 4.1.1.37). Catalysed by uroporphyrinogen decarboxylase: hemE.
Heme <=> Heme O. Heme + H2O + trans,trans-Farnesyl diphosphate <=> Heme O + Diphosphate (R07411, EC 2.5.1.141). Catalysed by heme o synthase: HEP87_15450.
Heme O <=> Heme A. Heme O + H2O + 2 Acceptor <=> Heme A + 2 Reduced acceptor (R07412, EC 1.17.99.9). Catalysed by heme a synthase: HEP87_15435.
Heme <=> Biliverdin. Heme + 6 Reduced ferredoxin + 3 Oxygen + 6 H+ <=> Biliverdin + Fe2+ + CO + 6 Oxidized ferredoxin + 3 H2O (R11579, EC 1.14.15.20). Catalysed by heme oxygenase (biliverdin-producing, ferredoxin): HEP87_17475.
L-Proline <=> D-Proline (R01255, EC 5.1.1.4). Catalysed by proline racemase: HEP87_44375.
alpha-D-Ribose 1-phosphate <=> D-Ribose 5-phosphate (R01057, EC 5.4.2.2). Catalysed by phosphoglucomutase: pgm.
UMP <=> UTP. UTP + H2O <=> UMP + Diphosphate (R00662, EC 3.6.1.-). Catalysed by nucleoside triphosphate pyrophosphatase: HEP87_33090.
UMP <=> Uridine. UMP + H2O <=> Uridine + Orthophosphate (R00963, EC 3.1.3.5). Catalysed by 5'-nucleotidase: HEP87_25865; 5'-nucleotidase: HEP87_21580.
UMP <=> Uracil. UMP + Diphosphate <=> Uracil + 5-Phospho-alpha-D-ribose 1-diphosphate (R00966, EC 2.4.2.9). Catalysed by uracil phosphoribosyltransferase: upp (HEP87_26510); pyrimidine operon attenuation protein / uracil phosphoribosyltransferase: pyrR (HEP87_12500).
Thiamin diphosphate <=> Thiamin monophosphate. Thiamin diphosphate + H2O <=> Thiamin monophosphate + Orthophosphate (R00615, EC 3.6.1.15, 3.6.1.-). Catalysed by nucleoside-triphosphatase: HEP87_09945; ribosome biogenesis GTPase / thiamine phosphate phosphatase: rsgA.
Thiamin diphosphate <=> Thiamin triphosphate. Thiamin diphosphate + ADP <=> Thiamin triphosphate + AMP (R11319, EC 2.7.4.3). Catalysed by adenylate kinase: HEP87_31760.
1-Phosphatidyl-D-myo-inositol <=> Inositol 1-phosphate. 1-Phosphatidyl-D-myo-inositol + H2O <=> Inositol 1-phosphate + 1,2-Diacyl-sn-glycerol (R03332, EC 3.1.4.3). Catalysed by phospholipase C: HEP87_06735.
Inositol 1-phosphate <=> myo-Inositol. Inositol 1-phosphate + H2O <=> myo-Inositol + Orthophosphate (R01185, EC 3.1.3.25). Catalysed by myo-inositol-1(or 4)-monophosphatase: HEP87_38360.
myo-Inositol <=> 2,4,6/3,5-Pentahydroxycyclohexanone. myo-Inositol + NAD+ <=> 2,4,6/3,5-Pentahydroxycyclohexanone + NADH + H+ (R01183, EC 1.1.1.18). Catalysed by myo-inositol 2-dehydrogenase / D-chiro-inositol 1-dehydrogenase: HEP87_06730, HEP87_40760.
2,4,6/3,5-Pentahydroxycyclohexanone <=> 3D-3,5/4-Trihydroxycyclohexane-1,2-dione. 2,4,6/3,5-Pentahydroxycyclohexanone <=> 3D-3,5/4-Trihydroxycyclohexane-1,2-dione + H2O (R02782, EC 4.2.1.44). Catalysed by inosose dehydratase: HEP87_07085, HEP87_20875.
3D-3,5/4-Trihydroxycyclohexane-1,2-dione <=> 5-Deoxy-D-glucuronate. 3D-3,5/4-Trihydroxycyclohexane-1,2-dione + H2O <=> 5-Deoxy-D-glucuronate (R08603, EC 3.7.1.22). Catalysed by 3D-(3,5/4)-trihydroxycyclohexane-1,2-dione acylhydrolase (decyclizing): iolD (HEP87_20855).
5-Deoxy-D-glucuronate <=> 2-Deoxy-5-keto-D-gluconic acid (R08503, EC 5.3.1.30). Catalysed by 5-deoxy-glucuronate isomerase: iolB (HEP87_20860).
1-Phosphatidyl-D-myo-inositol <=> Phosphatidyl-myo-inositol monomannoside. GDP-D-mannose + 1-Phosphatidyl-D-myo-inositol <=> GDP + Phosphatidyl-myo-inositol monomannoside (R12038, EC 2.4.1.345). Catalysed by phosphatidyl-myo-inositol alpha-mannosyltransferase: HEP87_12705.
Triacylated phosphatidyl-myo-inositol monomannoside <=> Triacylated phosphatidyl-myo-inositol dimannoside. GDP-D-mannose + Triacylated phosphatidyl-myo-inositol monomannoside <=> GDP + Triacylated phosphatidyl-myo-inositol dimannoside (R12041, EC 2.4.1.346). Catalysed by phosphatidyl-myo-inositol dimannoside synthase: HEP87_29810.
Phosphatidyl-myo-inositol monomannoside <=> Phosphatidyl-myo-inositol dimannoside. GDP-D-mannose + Phosphatidyl-myo-inositol monomannoside <=> GDP + Phosphatidyl-myo-inositol dimannoside (R12040, EC 2.4.1.346). Catalysed by phosphatidyl-myo-inositol dimannoside synthase: HEP87_29810.

This pathway is Metabolic pathways - Streptomyces sp. S1D4-11.
KEGG pathway stsd01100
